997890.6 (emmamglass/PATHGENN): Peptidoglycan biosynthesis
Organism: Bacteroides uniformis CL03T12C37
6 reactions and 10 genes.
The model file names no subsystems; reactions are grouped by the subsystem or pathway that their identifiers have in BiGG, VMH, KEGG or MetaCyc, so a group may be only a fragment of its pathway.
Gene identifiers with a prefix, such as bun:Bun01g_07640, appear to be sequence matches in KEGG and can belong to other species.

1. Undecaprenyl-diphosphate phosphohydrolase, EC 3.6.1.27
   Bactoprenyl diphosphate + H2O -> Undecaprenylphosphate + Phosphate + 2 H+  (cytosol)
   Genes: bun:Bun01g_07640 or bcel:BcellWH2_01243 or cpl:Cp3995_2019

2. Udpmurac(Oyl-L-Ala-D-Gamma-Glu-L-Lys-D-Ala-D-Ala):Undecaprenyl-Phosphate Phospho-N-Acetylmuramoyl-Pentapeptide-Transferase, EC 2.7.8.13
   UDPMurAc(oyl-L-Ala-D-gamma-Glu-L-Lys-D-Ala-D-Ala) + Undecaprenylphosphate <-> MurAc(oyl-L-Ala-D-gamma-Glu-L-Lys-D-Ala-D-Ala)-diphospho- undecaprenol + UMP  (cytosol)
   Genes: bun:Bun01g_04450

3. Udp-N-Acetylmuramoyl-L-Alanyl-Gamma-D-Glutamyl-Meso-2,6-Diaminopimeloyl-D-Alanyl-D-Alanine:Undecaprenyl-Phosphate Phospho-N-Acetylmuramoyl-Pentapeptide-Transferase, EC 2.7.8.13
   Undecaprenylphosphate + UDP-N-acetylmuramoyl-L-alanyl-D-glutamyl-6-carboxy-L-lysyl-D-alanyl- D-alanine <-> UMP + Undecaprenyl-diphospho-N-acetylmuramoyl-L-alanyl-D-glutamyl-meso-2-6-diaminopimeloyl-D-alanyl-D-alanine  (cytosol)
   Genes: bun:Bun01g_04450

4. Udp-N-Acetyl-D-Glucosamine:Undecaprenyl-Diphospho-N-Acetylmuramoyl-L-Alanyl-Gamma-D-Glutamyl-Meso-2,6-Diaminopimeloyl-D-Alanyl-D-Alanine 4-Beta-N-Acetylglucosaminlytransferase, EC 2.4.1.227
   Undecaprenyl-diphospho-N-acetylmuramoyl-L-alanyl-D-glutamyl-meso-2-6-diaminopimeloyl-D-alanyl-D-alanine + UDP-N-acetylglucosamine <-> Undecaprenyl-diphospho-N-acetylmuramoyl--N-acetylglucosamine-L-ala-D-glu-meso-2-6-diaminopimeloyl-D-ala-D-ala + UDP  (cytosol)
   Genes: bun:Bun01g_04480 or lxy:O159_16300

5. Udp-N-Acetyl-D-Glucosamine:N-Acetyl-Alpha-D-Muramyl(Oyl-L-Ala-Gamma-D-Glu-L-Lys-D-Ala-D-Ala)-Diphosphoundecaprenol 4-Beta-N-Acetylglucosaminlytransferase, EC 2.4.1.227
   MurAc(oyl-L-Ala-D-gamma-Glu-L-Lys-D-Ala-D-Ala)-diphospho- undecaprenol + UDP-N-acetylglucosamine <-> Undecaprenyl-diphospho-N-acetylmuramoyl-(N-acetylglucosamine)-L-alanyl-gamma-D-glutamyl-L-lysyl-D-alanyl-D-alanine + UDP  (cytosol)
   Genes: bun:Bun01g_04480 or lxy:O159_16300

6. Udp-N-Acetylmuramoyl-L-Alanyl-D-Glutamyl-L-Lysine:Alanyl-D-Alanine Ligase (Adp-Forming), EC 6.3.2.10
   UDP-N-acetylmuramoyl-L-alanyl-D-glutamyl-L-lysine + ATP + Ala-Ala <-> UDP-N-acetylmuramoyl-L-alanyl-D-glutamyl-L-lysyl-D-alanyl-D-alanine + ADP + Phosphate + H+  (cytosol)
   Genes: mmc:Mmcs_4665 or net:Neut_0908 or bun:Bun01g_03490 or hmo:HM1_1592